Results_151012_ethanol_0.25_iMM904_NADcorrected_1127_FTHFLm_g_m_n_c (tlawrence3/Tasmanian-Devil): genome-scale metabolic model of Saccharomyces cerevisiae S288C
File Results_151012_ethanol_0.25_iMM904_NADcorrected_1127_FTHFLm_g_m_n_c.mat in the GitHub repository tlawrence3/Tasmanian-Devil.
iMM904_NADcorrected_1127_FTHFLm_g_m_n_c

The model has 546 reactions, 493 metabolites and 299 genes. Metabolites by compartment: cytosol 259, extracellular space 106, mitochondrion 97, peroxisome 14, endoplasmic reticulum 8, vacuole 6, nucleus 3.
The model file names no subsystems; reactions are grouped by the subsystem or pathway that their identifiers have in BiGG, VMH, KEGG or MetaCyc, so a group may be only a fragment of its pathway.

Subsystems (reactions, genes):
- Transport, extracellular: 88, 50
- Exchange and demand reactions: 70, 0
- Transport, Mitochondrial: 67, 7
- Nucleotide Salvage Pathway: 32, 18
- Cofactor and Prosthetic Group Biosynthesis: 19, 11
- Transport: 18, 14
- Alternate Carbon Metabolism: 15, 20
- Pyruvate metabolism: 15, 23
- Reactions with no subsystem: 15, 22
- Tyrosine, Tryptophan, and Phenylalanine Metabolism: 15, 16
- Citric Acid Cycle: 14, 22
- Transport, Peroxisomal: 12, 0
- Arginine and proline metabolism: 11, 7
- Complex Alcohol Metabolism: 10, 11
- Pentose phosphate pathway: 9, 13
- Transport, Endoplasmic Reticular: 8, 0
- Threonine and Lysine Metabolism: 8, 6
- Glycolysis / Gluconeogenesis: 8, 10
- Tryptophan metabolism: 7, 7
- Anaplerotic Reactions: 6, 7
- Thiamine metabolism: 6, 1
- Transport, Vacuolar: 6, 0
- Ubiquinone Biosynthesis: 5, 0
- Oxidative Phosphorylation: 5, 22
- Methionine Metabolism: 5, 4
- Alanine and Aspartate Metabolism: 4, 4
- Transport, Nuclear: 4, 0
- Glutamate metabolism: 4, 2
- Glycine and Serine Metabolism: 3, 6
- Fructose and mannose metabolism: 3, 4
- Folate Metabolism: 3, 3
- Methylglyoxal Metabolism: 3, 2
- Valine, leucine, and isoleucine metabolism: 3, 1
- Starch and sucrose metabolism: 2, 9
- Quinone Biosynthesis: 2, 0
- Heme Biosynthesis: 2, 0
- Histidine metabolism: 2, 6
- Nitrogen metabolism: 2, 1
- Urea cycle/amino group metabolism: 2, 1
- Butanoate metabolism: 2, 1
- Proline Metabolism: 2, 1
- Propanoate metabolism: 1, 0
- Transport of unknown mechanism: 1, 0
- Other Amino Acid Metabolism: 1, 0
- Lysine metabolism: 1, 0
- Pantothenate and CoA biosynthesis: 1, 1
- Asparagine metabolism: 1, 4
- Purine and Pyrimidine Biosynthesis: 1, 1
- Sterol Metabolism: 1, 0
- Fatty Acid Metabolism: 1, 1
- Carnitine shuttle: 1, 2
- Fatty acid biosynthesis: 1, 0
- Methane metabolism: 1, 3
- Glycerophospholipid metabolism: 1, 1
- Glycerolipid metabolism: 1, 1
- Galactose metabolism: 1, 2
- Terpenoid backbone biosynthesis: 1, 0
- Glycine, serine and threonine metabolism: 1, 1
- GlycolysisGluconeogenesis: 1, 1
- Glutathione metabolism: 1, 5
- --: 1, 0
- NAD Biosynthesis: 1, 0
- Purine metabolism: 1, 1
- Phospholipid Biosynthesis: 1, 0
- TCA cycle: 1, 2
- Aromatic Compounds Degradation, Phenylacetyl CoA Catabolom: 1, 4
- D-Alanine metabolism: 1, 0
- Methionine and cysteine metabolism: 1, 0
- Cofactor and Prosthetic Group Metabolism: 1, 3
- Pentose and glucuronate interconversions: 1, 1